BiGGr 562_22307: Inorganic Ion Transport and Metabolism
Organism: Escherichia coli (genome 562.22307)
118 reactions and 86 genes.

reaction | equation | compartment | EC | gene rule | PMID
SULabcpp: sulfate transport via ABC system (periplasm) | ATP(4-) [cytosol] + H2O [cytosol] + sulfate [periplasm] → ADP(3-) [cytosol] + hydron [cytosol] + phosphate [cytosol] + sulfate [cytosol] | several | 3.6.3.25 | (KLFKNNHE_04949 and KLFKNNHE_04948 and KLFKNNHE_04950 and KLFKNNHE_04947) or (KLFKNNHE_01976 and KLFKNNHE_01975 and KLFKNNHE_01977) or (KLFKNNHE_04950 and KLFKNNHE_04949 and KLFKNNHE_04948 and KLFKNNHE_03329) | -
NO2t2rpp: nitrite transport in via proton symport, reversible (periplasm) | hydron [periplasm] + nitrite [periplasm] ⇌ hydron [cytosol] + nitrite [cytosol] | several | - | KLFKNNHE_00820 or KLFKNNHE_03929 | -
CLt3_2pp: chloride transport out via proton antiport (2:1) (periplasm) | 2 chloride [periplasm] + hydron [cytosol] → 2 chloride [cytosol] + hydron [periplasm] | several | - | KLFKNNHE_02570 | -
Kt2pp: potassium transport in via proton symport (periplasm) | hydron [periplasm] + potassium(1+) [periplasm] → hydron [cytosol] + potassium(1+) [cytosol] | several | - | (KLFKNNHE_03410 and KLFKNNHE_00898 and KLFKNNHE_03994) or KLFKNNHE_00847 or (KLFKNNHE_00898 and KLFKNNHE_00989 and KLFKNNHE_03994) or KLFKNNHE_03511 | -
SELGTHR: selenate glutathione reductase | 4 glutathionate(1-) + 2 hydron + selenite(2-) → selenodiglutathione(2-) + glutathione disulfide(2-) + 3 H2O | cytosol | - | - | -
SELGTHR2: selenate glutathione reductase II | selenodiglutathione(2-) + hydron + NADPH(4-) → glutathioselenol(1-) + glutathionate(1-) + NADP(3-) | cytosol | - | - | -
SELGTHR3: selenate glutathione reductase III | glutathioselenol(1-) + NADPH(4-) → glutathionate(1-) + NADP(3-) + selanide | cytosol | - | - | -
ASR: arsenate reductase | arsenate(3-) + 2 glutathionate(1-) → arsenite(3-) + glutathione disulfide(2-) + H2O | cytosol | 1.20.4.1 | KLFKNNHE_00610 and KLFKNNHE_03791 | -
MG2t3_2pp: magnesium (Mg+2) transport in/out via proton antiport (periplasm) | 2 hydron [cytosol] + magnesium(2+) [periplasm] ⇌ 2 hydron [periplasm] + magnesium(2+) [cytosol] | several | - | - | -
__Ecoli_panGEMs__FEOXAMUtex: Ferroxamine (minus Fe3) secretion (to extracellular) | Ferroxamine minus Fe(3) [periplasm] + hydron [periplasm] → Ferroxamine minus Fe(3) [extracellular space] + hydron [cytosol] | several | - | - | -
__Ecoli_panGEMs__FEOXAMexs: Ferroxamine Fe3-loading reaction (spontaneous) | Ferroxamine minus Fe(3) + iron(3+) → Generic ferrioxamine-Fe-III | extracellular space | - | GAP | -
ARBTNtpp: aerobactin secretion (to periplasm) | aerobactinate(3-) [cytosol] + hydron [periplasm] → aerobactinate(3-) [periplasm] + hydron [cytosol] | several | - | - | -
FEENTERtex: enterochelin transport (secretion periplasm) | enterobactin [periplasm] + hydron [periplasm] → enterobactin [extracellular space] + hydron [cytosol] | several | - | KLFKNNHE_04233 | -
__Ecoli_panGEMs__FEENTERexs: Enterobactin Fe(III) binding (spontaneous) | enterobactin + iron(3+) → Fe-enterobactin | extracellular space | - | GAP | -
__Ecoli_panGEMs__FE3HOXUtpp: Fe(III)hydroxamate unloaded secretion (extracellular) | Fe(III)hydoxamate, unloaded [periplasm] + hydron [periplasm] → Fe(III)hydoxamate, unloaded [extracellular space] + hydron [cytosol] | several | - | - | -
__Ecoli_panGEMs__FE3HOXexs: Fe(III) hydroxamate Fe-loading reaction (spontaneaous) | Fe(III)hydoxamate, unloaded + iron(3+) → Fe(III)hydroxamate | extracellular space | - | GAP | -
__Ecoli_panGEMs__FEOXAMUtpp: Ferroxamine (minus Fe3) secretion (to periplasm) | Ferroxamine minus Fe(3) [cytosol] + hydron [periplasm] → Ferroxamine minus Fe(3) [periplasm] + hydron [cytosol] | several | - | - | -
__Ecoli_panGEMs__FECRMUtpp: Ferrichrome (minus Fe) secretion (to periplasm) | Ferrichrome minus Fe(III) [cytosol] + hydron [periplasm] → Ferrichrome minus Fe(III) [periplasm] + hydron [cytosol] | several | - | - | -
__Ecoli_panGEMs__FECRMUtex: Ferrichrome (minus Fe) secretion (to extracellular) | Ferrichrome minus Fe(III) [periplasm] + hydron [periplasm] → Ferrichrome minus Fe(III) [extracellular space] + hydron [cytosol] | several | - | - | -
__Ecoli_panGEMs__FECRMexs: Ferrichrome Fe(III)-loading reaction (spontaneous) | Ferrichrome minus Fe(III) + iron(3+) → Ferrichrome | extracellular space | - | GAP | -
FEROpp: ferroxidase | 4 iron(2+) + 4 hydron + dioxygen → 4 iron(3+) + 2 H2O | periplasm | 1.16.3.1 | KLFKNNHE_02601 or KLFKNNHE_03960 | -
FE3abcpp: iron (III) transport via ABC system (periplasm to cytoplasm) | ATP(4-) [cytosol] + iron(3+) [periplasm] + H2O [cytosol] → ADP(3-) [cytosol] + iron(3+) [cytosol] + hydron [cytosol] + phosphate [cytosol] | several | 3.6.3.30 | - | -
CD2t3pp: cadmium (Cd+2) transport out via proton antiport (periplasm) | cadmium(2+) [cytosol] + hydron [periplasm] → cadmium(2+) [periplasm] + hydron [cytosol] | several | - | KLFKNNHE_03331 or KLFKNNHE_01988 | -
CD2tpp: cadmium (+2) transport in via permease (no H+) | cadmium(2+) [periplasm] → cadmium(2+) [cytosol] | several | - | KLFKNNHE_04229 | -
CD2abcpp: Cadmium (Cd+2) ABC transporter (periplasm) | ATP(4-) [cytosol] + cadmium(2+) [cytosol] + H2O [cytosol] → ADP(3-) [cytosol] + cadmium(2+) [periplasm] + hydron [cytosol] + phosphate [cytosol] | several | 3.6.3.3, 3.6.3.46 | KLFKNNHE_03831 | -
FE2t2pp: iron (II) transport in via proton symport (periplasm) | iron(2+) [periplasm] + hydron [periplasm] → iron(2+) [cytosol] + hydron [cytosol] | several | - | KLFKNNHE_04979 | -
FE2t3pp: iron (Fe+2) transport out via proton antiport (periplasm) | iron(2+) [cytosol] + hydron [periplasm] → iron(2+) [periplasm] + hydron [cytosol] | several | - | KLFKNNHE_03331 | -
FE2abcpp: iron (II) transport via ABC system (periplasm) | ATP(4-) [cytosol] + iron(2+) [periplasm] + H2O [cytosol] → ADP(3-) [cytosol] + iron(2+) [cytosol] + hydron [cytosol] + phosphate [cytosol] | several | - | KLFKNNHE_03891 | -
FE2tpp: iron (+2) transport in via permease (no H+) | iron(2+) [periplasm] → iron(2+) [cytosol] | several | - | KLFKNNHE_04229 | -
__Ecoli_panGEMs__CPGNUtpp: Coprogen unloaded secretion | Coprogen unloaded (no Fe(III)) [cytosol] + hydron [periplasm] → Coprogen unloaded (no Fe(III)) [periplasm] + hydron [cytosol] | several | - | - | -
__Ecoli_panGEMs__CPGNUtex: Coprogen unloaded secretion (extracellular) | Coprogen unloaded (no Fe(III)) [periplasm] + hydron [periplasm] → Coprogen unloaded (no Fe(III)) [extracellular space] + hydron [cytosol] | several | - | - | -
__Ecoli_panGEMs__CPGNexs: Coprogen Fe-loading reaction (spontaneaous) | Coprogen unloaded (no Fe(III)) + iron(3+) → Coprogen | extracellular space | - | GAP | -
NAt3_1p5pp: sodium proton antiporter (H:NA is 1.5) (periplasm) | 3 hydron [periplasm] + 2 sodium(1+) [cytosol] → 3 hydron [cytosol] + 2 sodium(1+) [periplasm] | several | - | KLFKNNHE_00774 | -
CAt6pp: calcium / sodium antiporter (1:1) | calcium(2+) [cytosol] + sodium(1+) [periplasm] ⇌ calcium(2+) [periplasm] + sodium(1+) [cytosol] | several | - | KLFKNNHE_04080 | -
NAt3_2pp: sodium proton antiporter (H:NA is 2) (periplasm) | 2 hydron [periplasm] + sodium(1+) [cytosol] → 2 hydron [cytosol] + sodium(1+) [periplasm] | several | - | KLFKNNHE_02707 | -
NAt3pp: sodium transport out via proton antiport (cytoplasm to periplasm) | hydron [periplasm] + sodium(1+) [cytosol] → hydron [cytosol] + sodium(1+) [periplasm] | several | - | KLFKNNHE_01890 or KLFKNNHE_00812 | -
ZN2t3pp: zinc (Zn+2) transport out via proton antiport (periplasm) | hydron [periplasm] + zinc(2+) [cytosol] → hydron [cytosol] + zinc(2+) [periplasm] | several | - | KLFKNNHE_03331 or KLFKNNHE_01988 | -
ZNabcpp: zinc (Zn+2) transport via ABC system (periplasm) | ATP(4-) [cytosol] + H2O [cytosol] + zinc(2+) [periplasm] → ADP(3-) [cytosol] + hydron [cytosol] + phosphate [cytosol] + zinc(2+) [cytosol] | several | 3.6.3.5 | KLFKNNHE_01533 and KLFKNNHE_01532 and KLFKNNHE_01531 | -
ZN2abcpp: Zinc (Zn+2) ABC transporter, efflux (periplasm) | ATP(4-) [cytosol] + H2O [cytosol] + zinc(2+) [cytosol] → ADP(3-) [cytosol] + hydron [cytosol] + phosphate [cytosol] + zinc(2+) [periplasm] | several | 3.6.3.5 | KLFKNNHE_03831 | -
ZN2tpp: zinc transport in via permease (no H+) | zinc(2+) [periplasm] → zinc(2+) [cytosol] | several | - | KLFKNNHE_04229 | -
Kt3pp: potassium transport out via proton antiport (periplasm) | hydron [periplasm] + potassium(1+) [cytosol] → hydron [cytosol] + potassium(1+) [periplasm] | several | - | KLFKNNHE_03946 or KLFKNNHE_02675 or KLFKNNHE_00812 or KLFKNNHE_01890 | -
Kabcpp: Potassium ABC transporter (periplasm) | ATP(4-) [cytosol] + H2O [cytosol] + potassium(1+) [periplasm] → ADP(3-) [cytosol] + hydron [cytosol] + potassium(1+) [cytosol] + phosphate [cytosol] | several | 3.6.3.10, 3.6.3.12 | KLFKNNHE_02054 and KLFKNNHE_02055 and KLFKNNHE_02056 | -
__Ecoli_panGEMs__FE3HOXUtex: Fe(III)hydroxamate unloaded secretion | Fe(III)hydoxamate, unloaded [cytosol] + hydron [periplasm] → Fe(III)hydoxamate, unloaded [periplasm] + hydron [cytosol] | several | - | - | -
HG2t3pp: mercury (Hg+2) transport out via proton antiport (periplasm) | hydron [periplasm] + mercury(2+) [cytosol] → hydron [cytosol] + mercury(2+) [periplasm] | several | - | KLFKNNHE_03331 | -
SO4t2pp: sulfate transport in via proton symport (periplasm to cytoplasm) | hydron [periplasm] + sulfate [periplasm] → hydron [cytosol] + sulfate [cytosol] | several | - | KLFKNNHE_04958 | -
CU1Opp: Cuprous Oxidase (Cu+1) | 4 copper(1+) + 4 hydron + dioxygen → 4 copper(2+) + 2 H2O | periplasm | 1.16.3 | KLFKNNHE_02601 | -
CU2tpp: copper transport in via permease (no H+) | copper(2+) [periplasm] → copper(2+) [cytosol] | several | - | KLFKNNHE_04229 | -
CU2abcpp: Copper (Cu+2) ABC transporter (periplasm) | ATP(4-) [cytosol] + copper(2+) [cytosol] + H2O [cytosol] → ADP(3-) [cytosol] + copper(2+) [periplasm] + hydron [cytosol] + phosphate [cytosol] | several | 3.6.3, 3.6.3.4 | KLFKNNHE_03831 | -
COBALT2t3pp: cobalt (Co+2) transport out via proton antiport (periplasm) | cobalt(2+) [cytosol] + hydron [periplasm] → cobalt(2+) [periplasm] + hydron [cytosol] | several | - | KLFKNNHE_01988 or KLFKNNHE_03331 | -
COBALT2tpp: cobalt transport in via permease (no H+) | cobalt(2+) [periplasm] → cobalt(2+) [cytosol] | several | - | KLFKNNHE_04229 or KLFKNNHE_03446 | -
COBALT2abcpp: Cobalt (Co+2) ABC transporter (periplasm) | ATP(4-) [cytosol] + cobalt(2+) [cytosol] + H2O [cytosol] → ADP(3-) [cytosol] + cobalt(2+) [periplasm] + hydron [cytosol] + phosphate [cytosol] | several | - | KLFKNNHE_03831 | -
CA2t3pp: calcium (Ca+2) transport out via proton antiport (periplasm) | calcium(2+) [cytosol] + hydron [periplasm] → calcium(2+) [periplasm] + hydron [cytosol] | several | - | KLFKNNHE_00812 | -
NI2t3pp: nickle (Ni+2) transport out via proton antiport (periplasm) | hydron [periplasm] + nickel(2+) [cytosol] → hydron [cytosol] + nickel(2+) [periplasm] | several | - | KLFKNNHE_03331 or KLFKNNHE_01988 | -
NI2uabcpp: nickel transport via ABC system (uptake, periplasm) | ATP(4-) [cytosol] + H2O [cytosol] + nickel(2+) [periplasm] → ADP(3-) [cytosol] + hydron [cytosol] + nickel(2+) [cytosol] + phosphate [cytosol] | several | 3.6.3.24 | (KLFKNNHE_03820 and KLFKNNHE_03824 and KLFKNNHE_03821 and KLFKNNHE_03823 and KLFKNNHE_03822) or KLFKNNHE_02921 | -
NI2abcpp: Nickle (Ni+2) ABC transporter (periplasm) | ATP(4-) [cytosol] + H2O [cytosol] + nickel(2+) [cytosol] → ADP(3-) [cytosol] + hydron [cytosol] + nickel(2+) [periplasm] + phosphate [cytosol] | several | 3.6.3.24 | KLFKNNHE_03831 | -
NI2tpp: nickel (+2) transport in via permease (no H+) | nickel(2+) [periplasm] → nickel(2+) [cytosol] | several | - | KLFKNNHE_03446 | -
MN2t3pp: manganese (Mn+2) transport out via proton antiport (periplasm) | hydron [periplasm] + manganese(2+) [cytosol] → hydron [cytosol] + manganese(2+) [periplasm] | several | - | KLFKNNHE_03331 or KLFKNNHE_01988 | -
MN2tpp: manganese transport in via permease (no H+) | manganese(2+) [periplasm] → manganese(2+) [cytosol] | several | - | KLFKNNHE_04229 | -
PIt2rpp: phosphate reversible transport via symport (periplasm) | hydron [periplasm] + phosphate [periplasm] → hydron [cytosol] + phosphate [cytosol] | several | - | KLFKNNHE_03802 or KLFKNNHE_04280 | -
NO3t7pp: nitrate transport in via nitrite antiport (periplasm) | nitrite [cytosol] + nitrate [periplasm] → nitrite [periplasm] + nitrate [cytosol] | several | - | KLFKNNHE_00820 or KLFKNNHE_01092 | -
__Ecoli_panGEMs__TSULabcpp: Thiosulfate transport via ABC system (periplasm) | Thiosulfate [periplasm] + ATP(4-) [cytosol] + H2O [cytosol] → Thiosulfate [cytosol] + ADP(3-) [cytosol] + hydron [cytosol] + phosphate [cytosol] | several | - | (KLFKNNHE_04949 and KLFKNNHE_04950 and KLFKNNHE_04948 and KLFKNNHE_03329) or (KLFKNNHE_04950 and KLFKNNHE_04947 and KLFKNNHE_04948 and KLFKNNHE_04949) | -
__Ecoli_panGEMs__FEOXAMabcpp: Ferroxamine transport via ABC system (periplasm) | Generic ferrioxamine-Fe-III [periplasm] + ATP(4-) [cytosol] + H2O [cytosol] → Generic ferrioxamine-Fe-III [cytosol] + ADP(3-) [cytosol] + hydron [cytosol] + phosphate [cytosol] | several | - | KLFKNNHE_02573 and KLFKNNHE_02572 and KLFKNNHE_02574 | -
__Ecoli_panGEMs__FEOXAMR1: Ferroxamine reductase | 2 Generic ferrioxamine-Fe-III + FADH2(2-) → FAD + 2 Ferroxamine minus Fe(3) + 2 iron(2+) + 2 hydron | cytosol | - | KLFKNNHE_02768 | -
__Ecoli_panGEMs__FEOXAMR2: Ferroxamine reductase | 2 Generic ferrioxamine-Fe-III + FMNH2(2-) → 2 Ferroxamine minus Fe(3) + FMN + 2 iron(2+) + 2 hydron | cytosol | - | KLFKNNHE_02768 | -
__Ecoli_panGEMs__FEOXAMR3: Ferroxamine reductase | 2 Generic ferrioxamine-Fe-III + 1,5-dihydroriboflavin → 2 Ferroxamine minus Fe(3) + 2 iron(2+) + 2 hydron + riboflavin | cytosol | - | KLFKNNHE_02768 | -
__Ecoli_panGEMs__FEENTERabcpp: Fe-enterobactin transport via ABC system (periplasm) | Fe-enterobactin [periplasm] + ATP(4-) [cytosol] + H2O [cytosol] → Fe-enterobactin [cytosol] + ADP(3-) [cytosol] + hydron [cytosol] + phosphate [cytosol] | several | - | KLFKNNHE_02148 and KLFKNNHE_02145 and KLFKNNHE_02147 and KLFKNNHE_02149 | -
__Ecoli_panGEMs__FEENTERR1: Fe-enterobactin reduction (Fe(III)-unloading) | 2 Fe-enterobactin + FADH2(2-) → FAD + 2 enterobactin + 2 iron(2+) + 2 hydron | cytosol | - | - | -
ENTERES: Enterochelin Esterase | enterobactin + 3 H2O → 3 N-(2,3-dihydroxybenzoyl)-L-serinate + 3 hydron | cytosol | 3.1.1 | KLFKNNHE_02153 | -
__Ecoli_panGEMs__FEENTERR3: Fe-enterobactin reduction (Fe(III)-unloading) | 2 Fe-enterobactin + 1,5-dihydroriboflavin → 2 enterobactin + 2 iron(2+) + 2 hydron + riboflavin | cytosol | - | - | -
__Ecoli_panGEMs__FEENTERR2: Fe-enterobactin reduction (Fe(III)-unloading) | 2 Fe-enterobactin + FMNH2(2-) → FMN + 2 enterobactin + 2 iron(2+) + 2 hydron | cytosol | - | - | -
__Ecoli_panGEMs__FEENTERES: Enterochelin Esterase (Fe containing) | Fe-enterobactin + H2O → 2-3-dihydroxybenzoylserine trimer-Fe-III | cytosol | - | KLFKNNHE_02153 | -
__Ecoli_panGEMs__FE3DHBZS3R: Fe(III)-(2,3-dihydroxybenzoylserine)3 reductase via NADPH | 2 2-3-dihydroxybenzoylserine trimer-Fe-III + NADPH(4-) → 2 2-3-dihydroxybenzoylserine trimer + 2 iron(2+) + 3 hydron + NADP(3-) | cytosol | - | KLFKNNHE_04200 | -
__Ecoli_panGEMs__FEENTERR4: Fe-enterobactin reduction via nadph | 2 Fe-enterobactin + NADPH(4-) → 2 enterobactin + 2 iron(2+) + hydron + NADP(3-) | cytosol | - | KLFKNNHE_04200 | -
__Ecoli_panGEMs__FECRMabcpp: Ferrichrome transport via ABC system (periplasm) | Ferrichrome [periplasm] + ATP(4-) [cytosol] + H2O [cytosol] → Ferrichrome [cytosol] + ADP(3-) [cytosol] + hydron [cytosol] + phosphate [cytosol] | several | - | KLFKNNHE_02572 and KLFKNNHE_02573 and KLFKNNHE_02574 | -
__Ecoli_panGEMs__FECRMR1: Ferrichrome reductase | 2 Ferrichrome + FADH2(2-) → FAD + 2 Ferrichrome minus Fe(III) + 2 iron(2+) + 2 hydron | cytosol | - | - | -
__Ecoli_panGEMs__FECRMR2: Ferrichrome reductase | 2 Ferrichrome + FMNH2(2-) → 2 Ferrichrome minus Fe(III) + FMN + 2 iron(2+) + 2 hydron | cytosol | - | - | -
__Ecoli_panGEMs__FECRMR3: Ferrichrome reductase | 2 Ferrichrome + 1,5-dihydroriboflavin → 2 Ferrichrome minus Fe(III) + 2 iron(2+) + 2 hydron + riboflavin | cytosol | - | - | -
__Ecoli_panGEMs__FE3DCITabcpp: Iron transport from ferric-dicitrate via ABC system (periplasm) | Fe(III)dicitrate [periplasm] + ATP(4-) [cytosol] + H2O [cytosol] → ADP(3-) [cytosol] + 2 citrate(3-) [cytosol] + iron(3+) [cytosol] + hydron [cytosol] + phosphate [cytosol] | several | - | KLFKNNHE_02877 and KLFKNNHE_02876 and KLFKNNHE_02875 and KLFKNNHE_02874 | -
__Ecoli_panGEMs__CYANSTpp: Cyanide sulfurtransferase (periplasmic) | Thiosulfate + hydrogen cyanide → hydron + sulfite + thiocyanate | periplasm | - | KLFKNNHE_00918 | -
CU1abcpp: Copper (Cu +1) ABC transporter (periplasm) | ATP(4-) [cytosol] + copper(1+) [cytosol] + H2O [cytosol] → ADP(3-) [cytosol] + copper(1+) [periplasm] + hydron [cytosol] + phosphate [cytosol] | several | 3.6.3.54 | KLFKNNHE_02248 | -
HG2abcpp: Mercury (Hg+2) ABC transporter (periplasm) | ATP(4-) [cytosol] + H2O [cytosol] + mercury(2+) [cytosol] → ADP(3-) [cytosol] + hydron [cytosol] + mercury(2+) [periplasm] + phosphate [cytosol] | several | - | KLFKNNHE_03831 | -
__Ecoli_panGEMs__ARBTNR1: Aerobactin reductase | 2 Aerobactin + FADH2(2-) → FAD + 2 aerobactinate(3-) + 2 iron(2+) + 2 hydron | cytosol | - | - | -
__Ecoli_panGEMs__ARBTNR2: Aerobactin reductase | 2 Aerobactin + FMNH2(2-) → FMN + 2 aerobactinate(3-) + 2 iron(2+) + 2 hydron | cytosol | - | - | -
__Ecoli_panGEMs__ARBTNR3: Aerobactin reductase | 2 Aerobactin + 1,5-dihydroriboflavin → 2 aerobactinate(3-) + 2 iron(2+) + 2 hydron + riboflavin | cytosol | - | - | -
AGt3: silver transport out via proton antiport | silver(1+) [cytosol] + hydron [extracellular space] → silver(1+) [extracellular space] + hydron [cytosol] | several | - | KLFKNNHE_02167 and KLFKNNHE_02165 and KLFKNNHE_02166 and KLFKNNHE_02164 | -
__Ecoli_panGEMs__CPGNR1: Coprogen(Fe(III)) reductase | 2 Coprogen + FADH2(2-) → 2 Coprogen unloaded (no Fe(III)) + FAD + 2 iron(2+) + 2 hydron | cytosol | - | - | -
__Ecoli_panGEMs__CPGNR2: Coprogen(Fe(III)) reductase | 2 Coprogen + FMNH2(2-) → 2 Coprogen unloaded (no Fe(III)) + FMN + 2 iron(2+) + 2 hydron | cytosol | - | - | -
__Ecoli_panGEMs__CPGNR3: Coprogen(Fe(III)) reductase | 2 Coprogen + 1,5-dihydroriboflavin → 2 Coprogen unloaded (no Fe(III)) + 2 iron(2+) + 2 hydron + riboflavin | cytosol | - | - | -
NH4tpp: ammonia reversible transport (periplasm) | ammonium [periplasm] ⇌ ammonium [cytosol] | several | - | KLFKNNHE_02281 | -
PIuabcpp: phosphate transport via ABC system (uptake, periplasm) | ATP(4-) [cytosol] + H2O [cytosol] + phosphate [periplasm] → ADP(3-) [cytosol] + hydron [cytosol] + 2 phosphate [cytosol] | several | 3.6.3.27 | KLFKNNHE_03533 and KLFKNNHE_03531 and KLFKNNHE_03530 and KLFKNNHE_03532 | -
TUNGSabcpp: tungstate transport via ABC system (periplasm) | ATP(4-) [cytosol] + H2O [cytosol] + tungstate [periplasm] → ADP(3-) [cytosol] + hydron [cytosol] + phosphate [cytosol] + tungstate [cytosol] | several | 3.6.3.55 | KLFKNNHE_01976 and KLFKNNHE_01975 and KLFKNNHE_01977 | -
MOBDabcpp: molybdate transport via ABC system (periplasm) | ATP(4-) [cytosol] + H2O [cytosol] + molybdate [periplasm] → ADP(3-) [cytosol] + hydron [cytosol] + molybdate [cytosol] + phosphate [cytosol] | several | 3.6.3.29 | (KLFKNNHE_01976 and KLFKNNHE_01975 and KLFKNNHE_01977) or (KLFKNNHE_04950 and KLFKNNHE_04949 and KLFKNNHE_04948 and KLFKNNHE_03329) or (KLFKNNHE_04947 and KLFKNNHE_04950 and KLFKNNHE_04949 and KLFKNNHE_04948) | -
MG2uabcpp: Magnesium (Mg+2) ABC transporter (ubtake, periplasm) | ATP(4-) [cytosol] + H2O [cytosol] + magnesium(2+) [periplasm] → ADP(3-) [cytosol] + hydron [cytosol] + magnesium(2+) [cytosol] + phosphate [cytosol] | several | 3.6.3.2 | KLFKNNHE_02921 | -
__Ecoli_panGEMs__FE3HOXabcpp: Ferric-dicitrate transport via ABC system (periplasm) | Fe(III)hydroxamate [periplasm] + ATP(4-) [cytosol] + H2O [cytosol] → Fe(III)hydroxamate [cytosol] + ADP(3-) [cytosol] + hydron [cytosol] + phosphate [cytosol] | several | - | KLFKNNHE_02574 and KLFKNNHE_02573 and KLFKNNHE_02572 | -
__Ecoli_panGEMs__FE3HOXR2: Fe(III)hydroxamate reductase | 2 Fe(III)hydroxamate + FMNH2(2-) → 2 Fe(III)hydoxamate, unloaded + FMN + 2 iron(2+) + 2 hydron | cytosol | - | - | -
__Ecoli_panGEMs__FE3HOXR3: Fe(III)hydroxamate reductase | 2 Fe(III)hydroxamate + 1,5-dihydroriboflavin → 2 Fe(III)hydoxamate, unloaded + 2 iron(2+) + 2 hydron + riboflavin | cytosol | - | - | -
__Ecoli_panGEMs__FE3HOXR1: Fe(III)hydroxamate reductase | 2 Fe(III)hydroxamate + FADH2(2-) → FAD + 2 Fe(III)hydoxamate, unloaded + 2 iron(2+) + 2 hydron | cytosol | - | - | -
MG2tpp: magnesium (+2) transport in via diffusion | magnesium(2+) [periplasm] → magnesium(2+) [cytosol] | several | - | KLFKNNHE_03446 | -
__Ecoli_panGEMs__DHBSZ3FEabcpp: 23dhbsz3 Fe III transport via ABC system periplasm | 2-3-dihydroxybenzoylserine trimer-Fe-III [periplasm] + ATP(4-) [cytosol] + H2O [cytosol] → 2-3-dihydroxybenzoylserine trimer-Fe-III [cytosol] + ADP(3-) [cytosol] + hydron [cytosol] + phosphate [cytosol] | several | - | KLFKNNHE_02149 and KLFKNNHE_02148 and KLFKNNHE_02147 and KLFKNNHE_02145 | -
SELabcpp: selenatenate transport via ABC system (periplasm) | ATP(4-) [cytosol] + H2O [cytosol] + selenate [periplasm] → ADP(3-) [cytosol] + hydron [cytosol] + phosphate [cytosol] + selenate [cytosol] | several | - | (KLFKNNHE_04949 and KLFKNNHE_04950 and KLFKNNHE_04947 and KLFKNNHE_04948) or (KLFKNNHE_04949 and KLFKNNHE_04950 and KLFKNNHE_03329 and KLFKNNHE_04948) | -
SELR: selenate reductase | menaquinol-8 + selenate → H2O + menaquinone-8 + selenite(2-) | cytosol | - | KLFKNNHE_01263 and KLFKNNHE_01264 and KLFKNNHE_01262 and KLFKNNHE_01261 | -
CLtipp: chloride ion transport in via diffusion (periplasm) | chloride [periplasm] → chloride [cytosol] | several | - | KLFKNNHE_01266 | -
PItpp: phosphate export via facillated diffusion (periplasm) | phosphate [cytosol] → phosphate [periplasm] | several | - | KLFKNNHE_03221 | -
__Ecoli_panGEMs__FE3DCITR5: Ferric-dicitrate reductase via nadph | 2 Fe(III)dicitrate + NADPH(4-) → 4 citrate(3-) + 2 iron(2+) + hydron + NADP(3-) | cytosol | - | KLFKNNHE_04200 | -
AMPNTAT: aminoalkylphosphonate N-acetyltransferase | acetyl-CoA(4-) + (aminomethyl)phosphonate(1-) → (acetamidomethyl)phosphonate(1-) + coenzyme A(4-) | cytosol | - | KLFKNNHE_03143 | -
SLNTabcpp: selenite ABC transporter (periplasm) | ATP(4-) [cytosol] + H2O [cytosol] + selenite(2-) [periplasm] → ADP(3-) [cytosol] + hydron [cytosol] + phosphate [cytosol] + selenite(2-) [cytosol] | several | - | (KLFKNNHE_04949 and KLFKNNHE_04950 and KLFKNNHE_04947 and KLFKNNHE_04948) or (KLFKNNHE_04949 and KLFKNNHE_04950 and KLFKNNHE_03329 and KLFKNNHE_04948) | -
O2tpp: o2 transport via diffusion (periplasm) | dioxygen [periplasm] ⇌ dioxygen [cytosol] | several | - | GAP | -
H2SO: Hydrogen sulfide oxidation | hydrogen sulfide + 2 dioxygen → 2 hydron + sulfate | cytosol | - | - | -
__Ecoli_panGEMs__FDMO: FMNH2-dependent monooxygenase | FMNH2(2-) + isethionate + dioxygen → FMN + (Z)-1,2-ethenediol + H2O + hydron + sulfite | cytosol | - | KLFKNNHE_00492 | -
__Ecoli_panGEMs__FDMO3: FMNH2-dependent monooxygenase (ethanesulfonate) | ethanesulfonate + FMNH2(2-) + dioxygen → FMN + acetaldehyde + H2O + hydron + sulfite | cytosol | - | KLFKNNHE_00492 | -
__Ecoli_panGEMs__FDMO4: FMNH2-dependent monooxygenase (butanesulfonate) | butane-1-sulfonate + FMNH2(2-) + dioxygen → FMN + butanal + H2O + hydron + sulfite | cytosol | - | KLFKNNHE_00492 | -
__Ecoli_panGEMs__FDMO6: FMNH2-dependent monooxygenase (sulfoacetate) | FMNH2(2-) + dioxygen + sulfonatoacetate → FMN + glyoxylate + H2O + hydron + sulfite | cytosol | - | KLFKNNHE_00492 | -
__Ecoli_panGEMs__FDMO2: FMNH2-dependent monooxygenase (methanesulfonate) | FMNH2(2-) + methanesulfonate + dioxygen → FMN + formaldehyde + H2O + hydron + sulfite | cytosol | - | KLFKNNHE_00492 | -
NOtpp: NO transport (diffusion) | nitric oxide [periplasm] ⇌ nitric oxide [cytosol] | several | - | GAP | -
N2Otpp: nitrious oxide transport (diffusion) | dinitrogen oxide [periplasm] ⇌ dinitrogen oxide [cytosol] | several | - | GAP | -
__Ecoli_panGEMs__ARBTNexs: Aerobactin Fe-loading reaction (spontaneous) | aerobactinate(3-) + iron(3+) → Aerobactin | extracellular space | - | GAP | -
SO2tpp: SO2 transport via diffusion (periplasm) | sulfur dioxide [periplasm] ⇌ sulfur dioxide [cytosol] | several | - | GAP | -
__Ecoli_panGEMs__FE3DCITexs: Dicitrate Fe(III) binding (spontaneous) | 2 citrate(3-) + iron(3+) → Fe(III)dicitrate | extracellular space | - | GAP | -